Peptidoglycan biosynthesis in Dokdonia donghaensis DSW-1
Subsystem of KBase model GCF_001653755.1, a genome-scale metabolic model of Dokdonia donghaensis DSW-1. It holds 5 reactions and 3 genes.
The model file names no subsystems; reactions are grouped by the subsystem or pathway that their identifiers have in BiGG, VMH, KEGG or MetaCyc, so a group may be only a fragment of its pathway.

- H2O + Bactoprenyl diphosphate -> Phosphate + 2 H+ + Undecaprenylphosphate in the cytosol. Undecaprenyl-diphosphate phosphohydrolase (EC 3.6.1.27), encoded by I597_RS03555. KEGG R05627.
- Undecaprenylphosphate + UDPMurAc(oyl-L-Ala-D-gamma-Glu-L-Lys-D-Ala-D-Ala) <-> UMP + MurAc(oyl-L-Ala-D-gamma-Glu-L-Lys-D-Ala-D-Ala)-diphospho- undecaprenol in the cytosol. UDPMurAc(oyl-L-Ala-D-gamma-Glu-L-Lys-D-Ala-D-Ala):undecaprenyl-phosphate phospho-N-acetylmuramoyl-pentapeptide-transferase (EC 2.7.8.13), encoded by I597_RS06570. KEGG R05629.
- Undecaprenylphosphate + UDP-N-acetylmuramoyl-L-alanyl-D-glutamyl-6-carboxy-L-lysyl-D-alanyl- D-alanine <-> UMP + Undecaprenyl-diphospho-N-acetylmuramoyl-L-alanyl-D-glutamyl-meso-2-6-diaminopimeloyl-D-alanyl-D-alanine in the cytosol. UDP-N-acetylmuramoyl-L-alanyl-gamma-D-glutamyl-meso-2,6-diaminopimeloyl-D-alanyl-D-alanine:undecaprenyl-phosphate phospho-N-acetylmuramoyl-pentapeptide-transferase (EC 2.7.8.13), encoded by I597_RS06570. KEGG R05630.
- UDP-N-acetylglucosamine + Undecaprenyl-diphospho-N-acetylmuramoyl-L-alanyl-D-glutamyl-meso-2-6-diaminopimeloyl-D-alanyl-D-alanine <-> UDP + Undecaprenyl-diphospho-N-acetylmuramoyl--N-acetylglucosamine-L-ala-D-glu-meso-2-6-diaminopimeloyl-D-ala-D-ala in the cytosol. UDP-N-acetyl-D-glucosamine:undecaprenyl-diphospho-N-acetylmuramoyl-L-alanyl-gamma-D-glutamyl-meso-2,6-diaminopimeloyl-D-alanyl-D-alanine 4-beta-N-acetylglucosaminlytransferase (EC 2.4.1.227), encoded by I597_RS06585. KEGG R05032.
- UDP-N-acetylglucosamine + MurAc(oyl-L-Ala-D-gamma-Glu-L-Lys-D-Ala-D-Ala)-diphospho- undecaprenol <-> UDP + Undecaprenyl-diphospho-N-acetylmuramoyl-(N-acetylglucosamine)-L-alanyl-gamma-D-glutamyl-L-lysyl-D-alanyl-D-alanine in the cytosol. UDP-N-acetyl-D-glucosamine:N-acetyl-alpha-D-muramyl(oyl-L-Ala-gamma-D-Glu-L-Lys-D-Ala-D-Ala)-diphosphoundecaprenol 4-beta-N-acetylglucosaminlytransferase (EC 2.4.1.227), encoded by I597_RS06585. KEGG R05662.